Respiration in Mycobacterium abscessus 4S 0303
Subsystem of AGORA2 Mycobacterium abscessus 4S 0303, a genome-scale metabolic model of Mycobacterium abscessus 4S 0303, version 2.01. It holds 22 reactions and 43 genes.
Reactions are grouped by the subsystem they have in other AGORA2 strains.

1. ATP synthase (four protons for one ATP) (ATPS4), EC 3.6.3.14
   ADP [cytoplasm] + 4 H+ [extracellular] + phosphate [cytoplasm] => ATP [cytoplasm] + H2O [cytoplasm] + 3 H+ [cytoplasm]
   Genes: unknown genes and HJ81_RS14700 and HJ81_RS14695 and HJ81_RS14710 and unknown genes and HJ81_RS14705

2. cytochrome-c oxidase (2 protons) (CYO1b), EC 1.9.3.1
   2 Ferrocytochrome C + 2 H+ + 0.5 O2 => 2 Ferricytochrome c + H2O  (cytoplasm)
   Genes: HJ81_RS12695 or HJ81_RS16625 or HJ81_RS08010 or HJ81_RS11770 or HJ81_RS12500

3. cytochrome-c oxidase (H+/e- = 2) (CYOO3), EC 1.9.3.1
   2 Ferrocytochrome C [cytoplasm] + 6 H+ [cytoplasm] + 0.5 O2 [cytoplasm] => 2 Ferricytochrome c [cytoplasm] + H2O [cytoplasm] + 4 H+ [extracellular]
   Genes: HJ81_RS12695 and (HJ81_RS16625 or HJ81_RS08010 or HJ81_RS11770) and HJ81_RS12500 and unknown gene

4. cytochrome oxidase bd (ubiquinol-8: 2 protons) (CYTBD), EC 1.10.3.14
   2 H+ [cytoplasm] + 0.5 O2 [cytoplasm] + Ubiquinol-8 [cytoplasm] => H2O [cytoplasm] + 2 H+ [extracellular] + Ubiquinone-8 [cytoplasm]
   Genes: 1001722.3.2339_17.peg or 1001722.3.2340_19.peg

5. FMNH2-dependent monooxygenase (FDMO), EC 1.14.14.5
   Reduced FMN + Isethionic acid + O2 => FMN + glycolaldehyde + H2O + H+ + Sulfite  (cytoplasm)
   Genes: HJ81_RS19210

6. FMNH2-dependent monooxygenase (methanesulfonate) (FDMO2), EC 1.14.14.34, 1.14.14.5, 1.14.14.
   Reduced FMN + methanesulfonate + O2 => formaldehyde + FMN + H2O + H+ + Sulfite  (cytoplasm)
   Genes: HJ81_RS19210

7. FMNH2-dependent monooxygenase (ethanesulfonate) (FDMO3)
   ethanesulfonate + Reduced FMN + O2 => Acetaldehyde + FMN + H2O + H+ + Sulfite  (cytoplasm)
   Genes: HJ81_RS19210

8. FMNH2-dependent monooxygenase (butanesulfonate) (FDMO4), EC 1.14.14.5
   butanesulfonate + Reduced FMN + O2 => Butanal + FMN + H2O + H+ + Sulfite  (cytoplasm)
   Genes: HJ81_RS19210

9. FMN-dependent monooxygenase (hexanesulfonate) (FDMO5)
   Reduced FMN + hexanesulfonate + O2 => FMN + H2O + H+ + hexanal + Sulfite  (cytoplasm)
   Genes: HJ81_RS19210

10. FMNH2-dependent monooxygenase (sulfoacetate) (FDMO6)
   Reduced FMN + O2 + sulfoacetate => FMN + glyoxylate + H2O + H+ + Sulfite  (cytoplasm)
   Genes: HJ81_RS19210

11. ferredoxin oxidoreductase (FRDOr), EC 1.18.1.2
   Reduced ferredoxin + NADP+ <=> Oxidized ferredoxin + H+ + NADPH  (cytoplasm)
   Genes: HJ81_RS17175 or HJ81_RS07195 or HJ81_RS03915

12. hydrogenase (ubiquinone-8: 2 protons) (HYD1), EC 1.12.99.6
   Hydrogen [cytoplasm] + 2 H+ [cytoplasm] + Ubiquinone-8 [cytoplasm] => 2 H+ [extracellular] + Ubiquinol-8 [cytoplasm]
   Genes: unknown genes and HJ81_RS11705 and unknown genes

13. NADH dehydrogenase (ubiquinone-8 ) (NADH5), EC 1.6.5.3
   H+ + NADH + Ubiquinone-8 => NAD+ + Ubiquinol-8  (cytoplasm)
   Genes: HJ81_RS03595 or HJ81_RS16280 or HJ81_RS22970

14. NADH dehydrogenase (ubiquinone-8 & 3.5 protons) (NADH6), EC 1.6.5.3
   4.5 H+ [cytoplasm] + NADH [cytoplasm] + Ubiquinone-8 [cytoplasm] => 3.5 H+ [extracellular] + NAD+ [cytoplasm] + Ubiquinol-8 [cytoplasm]
   Genes: HJ81_RS18760 or (HJ81_RS18815 and HJ81_RS18850 and HJ81_RS18870 and HJ81_RS18805 and HJ81_RS18845 and HJ81_RS18835 and HJ81_RS18830 and HJ81_RS18825 and HJ81_RS18855 and HJ81_RS18860 and HJ81_RS18840 and HJ81_RS18810 and HJ81_RS18820 and HJ81_RS18865)

15. NADH dehydrogenase (demethylmenaquinone-8 & 2.8 protons) (NADH8), EC 1.6.5.3
   2-Demethylmenaquinone 8 [cytoplasm] + 3.8 H+ [cytoplasm] + NADH [cytoplasm] => 2-Demethylmenaquinol 8 [cytoplasm] + 2.8 H+ [extracellular] + NAD+ [cytoplasm]
   Genes: HJ81_RS18760

16. NADH dehydrogenase (demethylmenaquinone-8 & 0 protons) (NADH9), EC 1.6.5.3
   2-Demethylmenaquinone 8 + H+ + NADH => 2-Demethylmenaquinol 8 + NAD+  (cytoplasm)
   Genes: HJ81_RS22970 or HJ81_RS16280 or HJ81_RS03595

17. nitrite Reductase (NADH) (NTRIR2x), EC 1.7.1.15
   5 H+ + 3 NADH + Nitrite => 2 H2O + 3 NAD+ + Ammonium  (cytoplasm)
   Genes: 1001722.3.3314_52.peg or 1001722.3.3315_49.peg

18. Nitrite reductase (NADP) (NTRIR2y), EC 1.7.1.4
   5 H+ + 3 NADPH + Nitrite => 2 H2O + 3 NADP+ + Ammonium  (cytoplasm)
   Genes: 1001722.3.3314_52.peg or 1001722.3.3315_49.peg

19. Cytochrome oxidase, proton pump (Menaquinol) (CYOmq), EC 1.10.3.12
   4 H+ [cytoplasm] + Menaquinol 8 [cytoplasm] + 0.5 O2 [cytoplasm] => H2O [cytoplasm] + 4 H+ [extracellular] + Menaquinone 8 [cytoplasm]
   Genes: 1001722.3.1323_6.peg or 1001722.3.2128_5.peg or 1001722.3.2129_8.peg or 1001722.3.2169_7.peg or 1001722.3.2327_6.peg or 1001722.3.2466_7.peg or 1001722.3.3101_6.peg

20. NADH dehydrogenase (menaquinone-8 & 0 protons) (NADH10), EC 1.6.5.3
   H+ + Menaquinone 8 + NADH => Menaquinol 8 + NAD+  (cytoplasm)
   Genes: HJ81_RS22970 or HJ81_RS16280 or HJ81_RS03595

21. cytochrome oxidase bd (menaquinol-8: 2 protons) (CYTBD2), EC 1.10.3.12
   2 H+ [cytoplasm] + Menaquinol 8 [cytoplasm] + 0.5 O2 [cytoplasm] => H2O [cytoplasm] + 2 H+ [extracellular] + Menaquinone 8 [cytoplasm]
   Genes: 1001722.3.2339_17.peg or 1001722.3.2340_19.peg

22. NADH dehydrogenase (menaquinone-8 & 2 protons) (NADH7), EC 1.6.5.3
   3 H+ [cytoplasm] + Menaquinone 8 [cytoplasm] + NADH [cytoplasm] => 2 H+ [extracellular] + Menaquinol 8 [cytoplasm] + NAD+ [cytoplasm]
   Genes: HJ81_RS18760

Genes: HJ81_RS14700, HJ81_RS14695, HJ81_RS14710, HJ81_RS14705, HJ81_RS12695, HJ81_RS16625, HJ81_RS08010, HJ81_RS11770, HJ81_RS12500, 1001722.3.1323_6.peg, 1001722.3.2128_5.peg, 1001722.3.2129_8.peg, 1001722.3.2169_7.peg, 1001722.3.2327_6.peg, 1001722.3.2466_7.peg, 1001722.3.3101_6.peg, 1001722.3.2339_17.peg, 1001722.3.2340_19.peg, HJ81_RS19210, HJ81_RS17175, HJ81_RS07195, HJ81_RS03915, HJ81_RS11705, HJ81_RS22970, HJ81_RS16280, HJ81_RS03595, HJ81_RS18760, HJ81_RS18815, HJ81_RS18850, HJ81_RS18870, HJ81_RS18805, HJ81_RS18845, HJ81_RS18835, HJ81_RS18830, HJ81_RS18825, HJ81_RS18855, HJ81_RS18860, HJ81_RS18840, HJ81_RS18810, HJ81_RS18820, HJ81_RS18865, 1001722.3.3314_52.peg, 1001722.3.3315_49.peg